Cardiolipin Biosynthesis CL(13:0/i-14:0/a-21:0/i-24:0) (SMP0271987)

Organism: Mus musculus
Category: Metabolite Pathway / Metabolic

Summary
Cardiolipin (CL) is an important component of the inner mitochondrial membrane where it constitutes about 20% of the total lipid composition. It is essential for the optimal function of numerous enzymes that are involved in mitochondrial energy metabolism (Wikipedia). Cardiolipin biosynthesis occurs mainly in the mitochondria, but there also exists an alternative synthesis route for CDP-diacylglycerol that takes place in the endoplasmic reticulum. This second route may supplement this pathway. All membrane-localized enzymes are coloured dark green in the image. First, dihydroxyacetone phosphate (or glycerone phosphate) from glycolysis is used by the cytosolic enzyme glycerol-3-phosphate dehydrogenase [NAD(+)] to synthesize sn-glycerol 3-phosphate. Second, the mitochondrial outer membrane enzyme glycerol-3-phosphate acyltransferase esterifies an acyl-group to the sn-1 position of sn-glycerol 3-phosphate to form 1-acyl-sn-glycerol 3-phosphate (lysophosphatidic acid or LPA). Third, the enzyme 1-acyl-sn-glycerol-3-phosphate acyltransferase converts LPA into phosphatidic acid (PA or 1,2-diacyl-sn-glycerol 3-phosphate) by esterifying an acyl-group to the sn-2 position of the glycerol backbone. PA is then transferred to the inner mitochondrial membrane to continue cardiolipin synthesis. Fourth, magnesium-dependent phosphatidate cytidylyltransferase catalyzes the conversion of PA into CDP-diacylglycerol. Fifth, CDP-diacylglycerol--glycerol-3-phosphate 3-phosphatidyltransferase synthesizes phosphatidylglycerophosphate (PGP). Sixth, phosphatidylglycerophosphatase and protein-tyrosine phosphatase dephosphorylates PGP to form phosphatidylglycerol (PG). Last, cardiolipin synthase catalyzes the synthesis of cardiolipin by transferring a phosphatidyl group from a second CDP-diacylglycerol to PG. It requires a divalent metal cation cofactor.

References
PMID 3027100, PMID 3755721, PMID 3015943, PMID 1721057, PMID 16682971, PMID 16141072